One subsystem of Tepidimicrobiaceae_MAG_04__testmultiplegenomes_RAST_fbamodel_SEED_model (TheMEMOLab/SalmonMicrobialGenomeAtlas_SMGA), a genome-scale metabolic model of an organism or community that the file does not name: 16 reactions and 2 genes.
The model file names no subsystems; reactions are grouped by the subsystem or pathway that their identifiers have in BiGG, VMH, KEGG or MetaCyc, so a group may be only a fragment of its pathway.

1. 3 Hydroxytetradecanoly acyl carrier protein UDP N acetyl glucosamine 3 O 3 hydroxytetradecanoyltransferase, EC 2.3.1.129
   UDP-N-acetylglucosamine + H+ + HMA → UDP-3-O-(beta-hydroxymyristoyl)-N-acetylglucosamine + ACP  (cytosol_0)
   Genes: Tepidimicrobiaceae_MAG_04__testmultiplegenomes.RAST.CDS.866 or Tepidimicrobiaceae_MAG_04__testmultiplegenomes.RAST.CDS.874

2. UDP 3 O 3R 3 hydroxymyristoyl N acetylglucosamine amidohydrolase, EC 3.5.1.108
   UDP-3-O-(beta-hydroxymyristoyl)-N-acetylglucosamine + H2O → UDP-3-O-(beta-hydroxymyristoyl)-D-glucosamine + Acetate  (cytosol_0)
   Genes: unknown gene

3. 3R 3 hydroxymyristoyl acyl carrier protein UDP 3 O 3R 3 hydroxymyristoyl alpha D glucosamine N acetyltransferase, EC 2.3.1.191
   HMA + UDP-3-O-(beta-hydroxymyristoyl)-D-glucosamine → UDP-2,3-bis(3-hydroxytetradecanoyl)glucosamine + ACP  (cytosol_0)
   Genes: unknown gene

4. UDP 2 3 bis3R 3 hydroxymyristoyl alpha D glucosamine 2 3 bis3R 3 hydroxymyristoyl beta D glucosaminyl 1 phosphate phosphohydrolase, EC 3.6.1.54
   UDP-2,3-bis(3-hydroxytetradecanoyl)glucosamine + H2O → UMP + 2 H+ + Lipid X  (cytosol_0)
   Genes: unknown gene

5. UDP 2 3 bis3 hydroxytetradecanoylglucosamine 2 3 bis 3 hydroxytetradecanoyl alpha D glucosaminyl 1 phosphate 2 3 bis3 hydroxytetradecanoyl glucosaminyltransferase, EC 2.4.1.182
   UDP-2,3-bis(3-hydroxytetradecanoyl)glucosamine + Lipid X → Lipid A disaccharide + UDP  (cytosol_0)
   Genes: unknown gene

6. ATP 2 3 2 3 tetrakis3 hydroxytetradecanoyl D glucosaminyl beta D 1 6 glucosaminyl alpha phosphate 4 O phosphotransferase, EC 2.7.1.130
   Lipid A disaccharide + ATP → H+ + ADP + Lipid IV(A)  (cytosol_0)
   Genes: unknown gene

7. CMP 3 deoxy D manno oct 2 ulosonate lipid IVA 3 deoxy D manno oct 2 ulosonate transferase, EC 2.4.99.12
   Lipid IV(A) + CMP-KDO → CMP + KDO-lipid IV(A) + H+  (cytosol_0)
   Genes: unknown gene

8. CMP 3 deoxy D manno oct 2 ulosonate KDO lipid IVA 3 deoxy D manno oct 2 ulosonate transferase, EC 2.4.99.13
   CMP-KDO + KDO-lipid IV(A) → H+ + kdo2-lipid iva + CMP  (cytosol_0)
   Genes: unknown gene

9. Endotoxin Synthesis (lauroyl transferase), EC 2.3.1.-, 2.3.1.241
   Dodecanoyl-ACP + kdo2-lipid iva → Lauroyl-KDO2-lipid IV(A) + ACP  (cytosol_0)
   Genes: unknown gene

10. Endotoxin Synthesis (myristoyl transferase), EC 2.3.1.-
   Myristoyl-ACP + Lauroyl-KDO2-lipid IV(A) → kdo2-lipid a + ACP  (cytosol_0)
   Genes: unknown gene

11. D glycero beta D manno heptose 7 phosphate aldose ketose isomerase, EC 5.3.1.28
   Sedoheptulose7-phosphate → D-Glycero-D-manno-heptose7-phosphate  (cytosol_0)
   Genes: unknown gene

12. ATP D glycero beta D manno heptose 7 phosphate 1 phosphotransferase, EC 2.7.1.167
   ATP + D-Glycero-D-manno-heptose7-phosphate → H+ + ADP + D-Glycero-D-manno-heptose1-7-bisphosphate  (cytosol_0)
   Genes: unknown gene

13. D glycero beta D manno heptose 1 7 bisphosphate 7 phosphohydrolase, EC 3.1.3.82
   D-Glycero-D-manno-heptose1-7-bisphosphate + H2O → D-Glycero-D-manno-heptose1-phosphate + Phosphate  (cytosol_0)
   Genes: unknown gene

14. ATP D glycero beta D manno heptose 1 phosphate adenylyltransferase, EC 2.7.7.70
   ATP + D-Glycero-D-manno-heptose1-phosphate → ADP-D-glycero-D-manno-heptose + PPi  (cytosol_0)
   Genes: unknown gene

15. ADP-D-glycero-D-manno-heptose 6-epimerase, EC 5.1.3.20
   ADP-D-glycero-D-manno-heptose → ADP-L-glycero-D-manno-heptose  (cytosol_0)
   Genes: unknown gene

16. CTP:3-deoxy-D-manno-octulosonate cytidylyltransferase, EC 2.7.7.38
   CTP + KDO → CMP-KDO + H+ + PPi  (cytosol_0)
   Genes: unknown gene

Genes: Tepidimicrobiaceae_MAG_04__testmultiplegenomes.RAST.CDS.866, Tepidimicrobiaceae_MAG_04__testmultiplegenomes.RAST.CDS.874

Subsystem: Lipopolysaccharide biosynthesis